AGORA2 Salmonella enterica subsp enterica serovar Hadar str 2012K 0272: NAD metabolism
Organism: Salmonella enterica subsp enterica serovar Hadar str 2012K 0272
18 reactions and 28 genes.

reaction | equation | compartment | EC | gene rule | PMID
ASPO1: L-aspartate oxidase | L-aspartate + H2O + O2 => Hydrogen peroxide + Ammonium + Oxaloacetate | cytosol | 1.4.3.16 | L092_RS0102000 or WP_000989164.1 | -
ASPO5: L-aspartate oxidase | L-aspartate + Fumarate => H+ + Iminoaspartate + Succinate | cytosol | 1.4.3.16 | - | -
QULNS: quinolinate synthase | Dihydroxyacetone phosphate + Iminoaspartate => 2 H2O + phosphate + quinolinate(2-) | cytosol | 4.1.99.- | 1328328.3.3423.peg | -
NNDPR: Nicotinate-Nucleotide Diphosphorylase (Carboxylating) | 2 H+ + 5-Phospho-alpha-D-ribose 1-diphosphate + quinolinate(2-) => CO2 + Nicotinate D-ribonucleotide + Diphosphate | cytosol | 2.4.2.19 | 1328328.3.3183.peg | -
NNATr: Nicotinate-Nucleotide Adenylyltransferase | ATP + H+ + Nicotinate D-ribonucleotide => Deamino-NAD+ + Diphosphate | cytosol | 2.7.7.1, 2.7.7.18 | 1328328.3.3090_4.peg | -
NADS1: NAD synthase (nh3) | ATP + Deamino-NAD+ + Ammonium => AMP + H+ + NAD+ + Diphosphate | cytosol | 6.3.1.5, 6.3.5.1 | 1328328.3.2048.peg | -
NADS2: NAD Synthase (Glutamine-Hydrolysing) | ATP + Deamino-NAD+ + L-glutamine + H2O => AMP + L-glutamate + H+ + NAD+ + Diphosphate | cytosol | 6.3.5.1 | WP_000970047.1 | -
NNDMBRT: Nicotinate-nucleotide dimethylbenzimidazole phosphoribosyltransferase | 5,6-Dimethylbenzimidazole + Nicotinate D-ribonucleotide => N1-(5-Phospho-alpha-D-ribosyl)-5,6-dimethylbenzimidazole + H+ + Nicotinate | cytosol | 2.4.2.21 | WP_001193983.1 or L092_RS0108185 | -
NAPRT: NAPRTase | H+ + Nicotinate + 5-Phospho-alpha-D-ribose 1-diphosphate => Nicotinate D-ribonucleotide + Diphosphate | cytosol | 2.4.2.11 | L092_RS0122195 or WP_000191412.1 | -
NT5C: Nicotinate D-Ribonucleotide Phosphohydrolase | H2O + Nicotinate D-ribonucleotide => Nicotinate D-ribonucleoside + phosphate | cytosol | 3.1.3.-, 3.1.3.5 | L092_RS0123205 or L092_RS0101650 or L092_RS0100565 | -
NP1_r: nucleotide phosphatase | H+ + Nicotinate + alpha-D-Ribose 1-phosphate <=> Nicotinate D-ribonucleoside + phosphate | cytosol | 2.4.2.1 | L092_RS0101325 or (WP_000224864.1 or WP_001119742.1) | -
ASPO6: L-aspartate oxidase | L-aspartate + O2 => Hydrogen peroxide + H+ + Iminoaspartate | cytosol | 1.4.3.16 | 1328328.3.405.peg | -
NADK: NAD Kinase | ATP + NAD+ => ADP + H+ + NADP+ | cytosol | 2.7.1.23 | L092_RS0103520 | -
NADK2: NAD kinase (dTTP) | dTTP + NAD+ => dTDP + H+ + NADP+ | cytosol | 2.7.1.23 | L092_RS0103520 | -
NMNAT: nicotinamide-nucleotide adenylyltransferase | ATP + H+ + NMN => NAD+ + Diphosphate | cytosol | 2.7.7.1, 2.7.7.18 | L092_RS0101375 or WP_000040079.1 or L092_RS0115410 | -
NMNPH: NMN phosphatase | ADP + H+ + NMN => ATP + N-Ribosylnicotinamide | cytosol | 3.1.3.2 | L092_RS0101375 or L092_RS0101715 | -
PNP: Purine-Nucleoside Phosphorylase | phosphate + N-Ribosylnicotinamide <=> H+ + Nicotinamide + alpha-D-Ribose 1-phosphate | cytosol | 2.4.2.-, 2.4.2.1 | L092_RS0101325 or (WP_001119742.1 or WP_000224864.1) | -
THD1: NAD(P) transhydrogenase (B-specific) | NAD+ + NADPH <=> NADH + NADP+ | cytosol | 1.6.1.1 | (L092_RS0100665 or WP_001120791.1) or L092_RS0105540 or (L092_RS0105545 or WP_000014056.1) | -

Genes: L092_RS0102000, WP_000989164.1, 1328328.3.405.peg, L092_RS0103520, 1328328.3.2048.peg, WP_000970047.1, L092_RS0122195, WP_000191412.1, L092_RS0101375, WP_000040079.1, L092_RS0115410, L092_RS0101715, 1328328.3.3090_4.peg, WP_001193983.1, L092_RS0108185, 1328328.3.3183.peg, L092_RS0101325, WP_000224864.1, WP_001119742.1, L092_RS0123205, L092_RS0101650, L092_RS0100565, 1328328.3.3423.peg, L092_RS0100665, WP_001120791.1, L092_RS0105540, L092_RS0105545, WP_000014056.1